One subsystem of KBase model GCF_000180175.2, a genome-scale metabolic model of Plautia stali symbiont: 18 reactions and 14 genes.
The model file names no subsystems; reactions are grouped by the subsystem or pathway that their identifiers have in BiGG, VMH, KEGG or MetaCyc, so a group may be only a fragment of its pathway.

- H2O + Phosphoenolpyruvate + D-Arabinose5-phosphate → Phosphate + 3-Deoxy-D-manno-octulosonate8-phosphate in the cytosol. phosphoenolpyruvate:D-arabinose-5-phosphate C-(1-carboxyvinyl)transferase (phosphate-hydrolysing, 2-carboxy-2-oxoethyl-forming) (EC 2.5.1.55, 4.1.2.16), encoded by EO5_RS05550.
- H2O + 3-Deoxy-D-manno-octulosonate8-phosphate → Phosphate + KDO in the cytosol. 3-Deoxy-D-manno-octulosonate-8-phosphate 8-phosphohydrolase (EC 3.1.3.45), encoded by EO5_RS07650.
- CTP + KDO → PPi + H+ + CMP-KDO in the cytosol. CTP:3-deoxy-D-manno-octulosonate cytidylyltransferase (EC 2.7.7.38), encoded by EO5_RS04175.
- CMP-KDO + KDO-lipid IV(A) ⇌ CMP + H+ + kdo2-lipid iva in the cytosol. CMP-3-deoxy-D-manno-oct-2-ulosonate:(KDO)-lipid IVA 3-deoxy-D-manno-oct-2-ulosonate transferase (EC 2.4.99.13), encoded by EO5_RS12375.
- kdo2-lipid iva + Dodecanoyl-ACP → Lauroyl-KDO2-lipid IV(A) + ACP in the cytosol. Endotoxin Synthesis (lauroyl transferase) (EC 2.3.1.-, 2.3.1.241), encoded by EO5_RS14635 and EO5_RS05695 and EO5_RS02435.
- Lauroyl-KDO2-lipid IV(A) + Myristoyl-ACP → kdo2-lipid a + ACP in the cytosol. Endotoxin Synthesis (myristoyl transferase) (EC 2.3.1.-), no gene assigned.
- CMP-KDO + Lipid IV(A) ⇌ CMP + H+ + KDO-lipid IV(A) in the cytosol. CMP-3-deoxy-D-manno-oct-2-ulosonate:lipid IVA 3-deoxy-D-manno-oct-2-ulosonate transferase (EC 2.4.99.12), encoded by EO5_RS12375.
- UDP-N-acetylglucosamine + H+ + HMA → UDP-3-O-(beta-hydroxymyristoyl)-N-acetylglucosamine + ACP in the cytosol. (R)-3-Hydroxytetradecanoly-[acyl-carrier-protein]:UDP-N-acetyl-glucosamine 3-O-(3-hydroxytetradecanoyl)transferase (EC 2.3.1.129), encoded by EO5_RS01275.
- H2O + UDP-3-O-(beta-hydroxymyristoyl)-N-acetylglucosamine ⇌ Acetate + UDP-3-O-(beta-hydroxymyristoyl)-D-glucosamine in the cytosol. UDP-3-O-[(3R)-3-hydroxymyristoyl]-N-acetylglucosamine amidohydrolase (EC 3.5.1.108), encoded by EO5_RS00885.
- UDP-3-O-(beta-hydroxymyristoyl)-D-glucosamine + HMA → UDP-2,3-bis(3-hydroxytetradecanoyl)glucosamine + ACP in the cytosol. (3R)-3-hydroxymyristoyl-[acyl-carrier protein]:UDP-3-O-[(3R)-3-hydroxymyristoyl]-alpha-D-glucosamine N-acetyltransferase (EC 2.3.1.191), encoded by EO5_RS01265.
- H2O + UDP-2,3-bis(3-hydroxytetradecanoyl)glucosamine → 2 H+ + UMP + Lipid X in the cytosol. UDP-2,3-bis[(3R)-3-hydroxymyristoyl]-alpha-D-glucosamine 2,3-bis[(3R)-3-hydroxymyristoyl]-beta-D-glucosaminyl 1-phosphate phosphohydrolase (EC 3.6.1.54), encoded by EO5_RS18780.
- UDP-2,3-bis(3-hydroxytetradecanoyl)glucosamine + Lipid X → UDP + Lipid A disaccharide in the cytosol. UDP-2,3-bis(3-hydroxytetradecanoyl)glucosamine:2,3-bis-(3-hydroxytetradecanoyl)-alpha-D-glucosaminyl-1-phosphate 2,3-bis(3-hydroxytetradecanoyl)-glucosaminyltransferase (EC 2.4.1.182), no gene assigned.
- ATP + Lipid A disaccharide ⇌ ADP + H+ + Lipid IV(A) in the cytosol. ATP:2,3,2',3'-tetrakis(3-hydroxytetradecanoyl)-D-glucosaminyl-beta-D-1,6-glucosaminyl-alpha-phosphate 4-O'-phosphotransferase (EC 2.7.1.130), encoded by EO5_RS04160.
- Sedoheptulose7-phosphate → D-Glycero-D-manno-heptose7-phosphate in the cytosol. D-glycero-beta-D-manno-heptose-7-phosphate aldose-ketose-isomerase (EC 5.3.1.28), no gene assigned.
- ATP + D-Glycero-D-manno-heptose7-phosphate → ADP + H+ + D-Glycero-D-manno-heptose1-7-bisphosphate in the cytosol. ATP:D-glycero-beta-D-manno-heptose 7-phosphate 1-phosphotransferase (EC 2.7.1.167), no gene assigned.
- H2O + D-Glycero-D-manno-heptose1-7-bisphosphate → Phosphate + D-Glycero-D-manno-heptose1-phosphate in the cytosol. D-glycero-beta-D-manno-heptose 1,7-bisphosphate 7-phosphohydrolase (EC 3.1.3.82), encoded by EO5_RS01460.
- ATP + D-Glycero-D-manno-heptose1-phosphate → PPi + ADP-D-glycero-D-manno-heptose in the cytosol. ATP:D-glycero-beta-D-manno-heptose 1-phosphate adenylyltransferase (EC 2.7.7.70), no gene assigned.
- ADP-D-glycero-D-manno-heptose ⇌ ADP-L-glycero-D-manno-heptose in the cytosol. ADP-D-glycero-D-manno-heptose 6-epimerase (EC 5.1.3.20), encoded by EO5_RS12420.

Genes: EO5_RS04160, EO5_RS05550, EO5_RS07650, EO5_RS01460, EO5_RS01265, EO5_RS00885, EO5_RS04175, EO5_RS14635, EO5_RS05695, EO5_RS02435, EO5_RS12375, EO5_RS01275, EO5_RS18780, EO5_RS12420

Subsystem: Lipopolysaccharide biosynthesis